One subsystem of AGORA 1.03 Leminorella grimontii ATCC 33999 = DSM 5078, a genome-scale metabolic model of Leminorella grimontii ATCC 33999 = DSM 5078: 8 reactions and 7 genes.

reaction | equation | compartment | EC | gene rule | PMID
Ferrochelatase, Cytosol | Fe2+ + Protoporphyrin → 2 H+ + Protoheme | cytosol | - | g.206563.CDS.3254 | -
Heme O synthase | Farnesyl diphosphate + H2O + Protoheme → Heme O + Diphosphate | cytosol | 2.5.1.- | g.206563.CDS.2397 | -
glutamate-1-semialdehyde aminotransferase | L-Glutamate 1-semialdehyde ⇌ 5-Amino-4-oxopentanoate | cytosol | 5.4.3.8 | g.206563.CDS.2275 | -
Porphobilinogen Synthase | 2 5-Amino-4-oxopentanoate → 2 H2O + H+ + Porphobilinogen | cytosol | 4.2.1.24 | g.206563.CDS.3 | -
Hydroxymethylbilane Synthase | H2O + 4 Porphobilinogen → Hydroxymethylbilane + 4 Ammonium | cytosol | 2.5.1.61, 4.3.1.8 | g.206563.CDS.3597 | -
Uroporphyrinogen-Iii Synthase | Hydroxymethylbilane → H2O + Uroporphyrinogen III | cytosol | 4.2.1.75 | g.206563.CDS.3428 | -
Uroporphyrinogen Decarboxylase (Uroporphyrinogen Iii) | 4 H+ + Uroporphyrinogen III → 4 CO2 + Coproporphyrinogen III | cytosol | 4.1.1.37 | g.206563.CDS.3116 | -
uroporphyrinogen decarboxylase (uroporphyrinogen I) | UroporphyrinogenI + 4 H+ → 4 CO2 + Coproporphyrinogen I | cytosol | - | g.206563.CDS.3116 | -

Subsystem: Heme synthesis